# Biosynthesis of various plant secondary metabolites - Acidovorax sp. KKS102
KEGG pathway ack00999
Organism: Acidovorax sp. KKS102 (Prokaryotes > Bacteria > Betaproteobacteria > Acidovorax)
Projected from a reference pathway through KEGG orthologs, so not all of it need apply to this organism.
Class: Metabolism > Biosynthesis of other secondary metabolites

Reactions
* L-Methionine => S-Adenosyl-L-methionine. Orthophosphate + Diphosphate + S-Adenosyl-L-methionine <=> ATP + L-Methionine + H2O (R00177, EC 2.5.1.6). Catalysed by S-adenosylmethionine synthetase: C380_04205.
* 3-Dehydroshikimate => 3,5-Dehydroshikimate. 3-Dehydroshikimate + NADP+ <=> 3,5-Dehydroshikimate + NADPH + H+ (R12885, EC 1.1.1.25). Catalysed by shikimate dehydrogenase: aroE (C380_19945).
